SRR9220471.asm1 (Gibbons-Lab/2021_microbiome_course_data): Alternate Carbon Metabolism
Organism: an organism or community that the file does not name
98 reactions and 73 genes.
The model file names no subsystems; reactions are grouped by the subsystem or pathway that their identifiers have in BiGG, VMH, KEGG or MetaCyc, so a group may be only a fragment of its pathway.

reaction | equation | compartment | EC | gene rule | PMID
12PPDt: S-Propane-1,2-diol facilitated transport | (S)-Propane-1,2-diol [extracellular space] <-> (S)-Propane-1,2-diol [cytosol] | several | - | k141_23_13 | -
LCARS: Lacaldehyde reductase (S-propane-1,2-diol forming) | H+ + L-Lactaldehyde + Nicotinamide adenine dinucleotide - reduced <-> (S)-Propane-1,2-diol + Nicotinamide adenine dinucleotide | cytosol | 1.1.1.77 | k141_19_447 or k141_21_188 or k141_21_511 or k141_21_519 | -
2DDARAA: 2-dehydro-3-deoxy-D-arabinonate Aldolase | 2-dehydro-3-deoxy-D-arabinonate <-> Glycolaldehyde + Pyruvate | cytosol | - | k141_16_21 | -
AAMYLpp: Alpha-amylase (periplasm) | 1,4-alpha-D-glucan -> Maltohexaose | periplasm | - | k141_19_84 | -
AB6PGH: Arbutin 6-phosphate glucohydrolase | Arbutin 6-phosphate + H2O -> D-Glucose 6-phosphate + Hydroquinone | cytosol | 3.2.1.86 | k141_20_7 | -
PGMT: Phosphoglucomutase | D-Glucose 1-phosphate <-> D-Glucose 6-phosphate | cytosol | 5.4.2.2, 5.4.2.5, 5.4.2.8 | k141_16_3 or k141_18_10 or k141_19_404 | -
ACM6PH: N-acetylmuramate 6-phosphate hydrolase | N-acetylmuramate 6-phosphate + H2O -> N-Acetyl-D-glucosamine 6-phosphate + D-Lactate | cytosol | 4.2.1.126 | - | -
AGDC: N-acetylglucosamine-6-phosphate deacetylase | N-Acetyl-D-glucosamine 6-phosphate + H2O -> Acetate + D-Glucosamine 6-phosphate | cytosol | 3.5.1.25 | k141_7_27 | -
G6PDA: Glucosamine-6-phosphate deaminase | D-Glucosamine 6-phosphate + H2O -> D-Fructose 6-phosphate + Ammonium | cytosol | 3.5.99.6 | k141_7_28 | -
F6PP: D-fructose 6-phosphate phosphatase | D-Fructose 6-phosphate + H2O -> D-Fructose + Phosphate | cytosol | - | k141_15_21 or k141_21_72 | -
HEX7: Hexokinase (D-fructose:ATP) | ATP + D-Fructose -> ADP + D-Fructose 6-phosphate + H+ | cytosol | 2.7.1.1, 2.7.1.4 | k141_23_7 or k141_7_30 or k141_7_34 | -
MAN6PI: Mannose-6-phosphate isomerase | D-Mannose 6-phosphate <-> D-Fructose 6-phosphate | cytosol | 5.3.1.8 | k141_21_245 or k141_21_287 | -
SBTPD: Sorbitol-6-phosphate dehydrogenase | Nicotinamide adenine dinucleotide + D-Sorbitol 6-phosphate <-> D-Fructose 6-phosphate + H+ + Nicotinamide adenine dinucleotide - reduced | cytosol | 1.1.1.140 | - | -
XYLI2: Xylose isomerase | D-Glucose <-> D-Fructose | cytosol | 5.3.1.5 | k141_19_484 | -
AMANAPEr: N-acetylmannosamine 6-phosphate epimerase | N-Acetyl-D-mannosamine 6-phosphate <-> N-Acetyl-D-glucosamine 6-phosphate | cytosol | 5.1.3.9 | - | -
ADNUC: Adenosine hydrolase | Adenosine + H2O -> Adenine + D-Ribose | cytosol | 3.2.2.1, 3.2.2.7, 3.2.2.8 | k141_21_510 | -
RBK: Ribokinase | ATP + D-Ribose -> ADP + H+ + Alpha-D-Ribose 5-phosphate | cytosol | 2.7.1.15 | k141_23_7 | -
PPM: Phosphopentomutase | Alpha-D-Ribose 1-phosphate <-> Alpha-D-Ribose 5-phosphate | cytosol | 5.4.2.2, 5.4.2.7 | k141_16_3 or k141_19_404 | -
R5PP: Ribose 5-phosphate phosphatase | H2O + Alpha-D-Ribose 5-phosphate -> Phosphate + D-Ribose | cytosol | - | k141_15_21 or k141_21_72 | -
ALCD1: Alcohol dehydrogenase (methanol) | Methanol + Nicotinamide adenine dinucleotide <-> Formaldehyde + H+ + Nicotinamide adenine dinucleotide - reduced | cytosol | 1.1.1.244 | k141_19_447 or k141_21_188 or k141_21_519 | -
ALCD19: Alcohol dehydrogenase (glycerol) | D-Glyceraldehyde + H+ + Nicotinamide adenine dinucleotide - reduced <-> Glycerol + Nicotinamide adenine dinucleotide | cytosol | 1.1.1.21, 1.1.1.72 | k141_19_360 or k141_19_447 or k141_21_188 or k141_21_511 | -
ALCD4: Alcohol dehydrogenase (butanol) | Butanol + Nicotinamide adenine dinucleotide <-> Butanal + H+ + Nicotinamide adenine dinucleotide - reduced | cytosol | 1.1.1.- | k141_19_360 or k141_19_447 | -
ALDD4: Aldehyde dehydrogenase (butanal, NAD) | Butanal + H2O + Nicotinamide adenine dinucleotide -> Butyrate (n-C4:0) + 2 H+ + Nicotinamide adenine dinucleotide - reduced | cytosol | - | - | -
ALDD19xr: Aldehyde dehydrogenase (phenylacetaldehyde, NAD) | H2O + Nicotinamide adenine dinucleotide + Phenylacetaldehyde <-> 2 H+ + Nicotinamide adenine dinucleotide - reduced + Phenylacetic acid | cytosol | 1.2.1.39, 1.2.1.5 | - | -
AMANK: N-acetyl-D-mannosamine kinase | N-Acetyl-D-mannosamine + ATP -> N-Acetyl-D-mannosamine 6-phosphate + ADP + H+ | cytosol | 2.7.1.60 | k141_19_477 or k141_19_494 or k141_7_34 | -
ARAI: L-arabinose isomerase | L-Arabinose <-> L-Ribulose | cytosol | 5.3.1.4, 5.3.1.5 | k141_23_74 | -
RBK_L1: L-ribulokinase (L-ribulose) | ATP + L-Ribulose -> ADP + H+ + L-Ribulose 5-phosphate | cytosol | 2.7.1.16 | k141_23_72 | -
RBP4E: L-ribulose-phosphate 4-epimerase | L-Ribulose 5-phosphate <-> D-Xylulose 5-phosphate | cytosol | 5.1.3.4 | k141_21_112 or k141_23_73 | -
ASCBPL: L-ascorbate 6-phosphate lactonase | L-ascorbate-6-phosphate + H2O -> 3-keto-L-gulonate-6-phosphate + H+ | cytosol | 3.1.1.- | - | -
KG6PDC: 3-keto-L-gulonate 6-phosphate decarboxylase | 3-keto-L-gulonate-6-phosphate + H+ -> CO2 + L-Xylulose 5-phosphate | cytosol | 4.1.1.85 | - | -
X5PL3E: L-xylulose 5-phosphate 3-epimerase | L-Xylulose 5-phosphate -> L-Ribulose 5-phosphate | cytosol | 5.-.-.-, 5.1.3.22 | - | -
BGLA1: 6-phospho-beta-glucosidase | 6-Phospho-beta-D-glucosyl-(1,4)-D-glucose + H2O -> D-Glucose 6-phosphate + D-Glucose | cytosol | - | k141_20_7 | -
CDGUNPD: 3,5-cyclic-nucleotide phosphodiesterase | Cyclic diguanosine monophosphate + H2O -> 5-Phosphoguanylyl(3->5)guanosine + H+ | cytosol | - | k141_19_446 or k141_21_456 or k141_22_43 | -
CYTDH: Cytidine hydrolase | Cytidine + H2O -> Cytosine + D-Ribose | cytosol | 3.2.2.3, 3.2.2.8 | k141_21_510 | -
DC6PH: Diacetylchitobiose-6-phosphate hydrolase | Diacetylchitobiose-6-phosphate + H2O -> N-Acetyl-D-glucosamine 6-phosphate + N-Acetyl-D-glucosamine | cytosol | - | - | -
DDGLK: 2-dehydro-3-deoxygluconokinase | 2-Dehydro-3-deoxy-D-gluconate + ATP -> 2-Dehydro-3-deoxy-D-gluconate 6-phosphate + ADP + H+ | cytosol | 2.7.1.178, 2.7.1.45 | k141_15_123 | -
DHAPT: Dihydroxyacetone phosphotransferase | Dihydroxyacetone + Phosphoenolpyruvate -> Dihydroxyacetone phosphate + Pyruvate | cytosol | 2.7.1.121 | k141_19_201 | -
FCLPA: L-fuculose 1-phosphate aldolase | L-Fuculose 1-phosphate <-> Dihydroxyacetone phosphate + L-Lactaldehyde | cytosol | 4.1.2.17 | k141_23_73 | -
G3PD2: Glycerol-3-phosphate dehydrogenase (NADP) | Glycerol 3-phosphate + Nicotinamide adenine dinucleotide phosphate <-> Dihydroxyacetone phosphate + H+ + Nicotinamide adenine dinucleotide phosphate - reduced | cytosol | 1.1.1.94 | k141_19_219 | -
LCARSyi: Lacaldehyde reductase (S-propane-1,2-diol forming) | H+ + L-Lactaldehyde + Nicotinamide adenine dinucleotide phosphate - reduced -> (S)-Propane-1,2-diol + Nicotinamide adenine dinucleotide phosphate | cytosol | - | k141_21_188 | -
DKGLCNR1: 2,5-diketo-D-gluconate reductase | 2,5-diketo-D-gluconate + H+ + Nicotinamide adenine dinucleotide phosphate - reduced -> 2-Dehydro-L-gulonate + Nicotinamide adenine dinucleotide phosphate | cytosol | - | k141_19_259 or k141_22_45 | -
2DGULRGx: 2-Dehydro-L-gulonate reductase to gluconate (NADH) | 2-Dehydro-L-gulonate + H+ + Nicotinamide adenine dinucleotide - reduced -> D-Gluconate + Nicotinamide adenine dinucleotide | cytosol | - | - | -
5DKGR: 5-keto-D-gluconate 5-reductase | D-Gluconate + Nicotinamide adenine dinucleotide <-> 5-Dehydro-D-gluconate + H+ + Nicotinamide adenine dinucleotide - reduced | cytosol | - | - | -
IDOND: L-idonate 5-dehydrogenase | 5-Dehydro-D-gluconate + H+ + Nicotinamide adenine dinucleotide - reduced <-> L-Idonate + Nicotinamide adenine dinucleotide | cytosol | 1.1.1.264, 1.1.1.366 | - | -
GNK: Gluconokinase | ATP + D-Gluconate -> 6-Phospho-D-gluconate + ADP + H+ | cytosol | 2.7.1.12 | k141_19_234 or k141_23_72 | -
GNP: Phosphogluconate phosphatase | 6-Phospho-D-gluconate + H2O -> D-Gluconate + Phosphate | cytosol | - | k141_18_10 | -
DRBK: Deoxyribokinase | ATP + Deoxyribose -> 2-Deoxy-D-ribose 5-phosphate + ADP + H+ | cytosol | 2.7.1.15 | k141_23_7 | -
DRPA: Deoxyribose-phosphate aldolase | 2-Deoxy-D-ribose 5-phosphate -> Acetaldehyde + Glyceraldehyde 3-phosphate | cytosol | 4.1.2.4 | - | -
F1PP: D-fructose 1-phosphate phosphatase | D-Fructose 1-phosphate + H2O -> D-Fructose + Phosphate | cytosol | - | k141_15_21 or k141_21_72 | -
FFSD: Beta-fructofuranosidase | H2O + Sucrose 6-phosphate -> D-Fructose + D-Glucose 6-phosphate | cytosol | 3.2.1.26 | k141_15_189 | -
G2PPpp: Glycerol 2-phosphate phosphatase (periplasmic) | Glycerol 2-phosphate + H2O -> Glycerol + Phosphate | periplasm | 3.1.3.19 | k141_18_17 | -
GALS3: A-galactosidase (melibiose) | H2O + Melibiose -> D-Galactose + D-Glucose | cytosol | 3.2.1.22 | k141_18_32 or k141_22_33 or k141_9_10 | -
GALKr: Galactokinase | ATP + D-Galactose <-> ADP + Alpha-D-Galactose 1-phosphate + H+ | cytosol | 2.7.1.6 | k141_12_20 | -
UGLT: UDPglucose--hexose-1-phosphate uridylyltransferase | Alpha-D-Galactose 1-phosphate + UDPglucose <-> D-Glucose 1-phosphate + UDPgalactose | cytosol | 2.7.7.12 | k141_12_19 | -
MLTP1: Maltodextrin phosphorylase (maltopentaose) | Maltopentaose + Phosphate <-> D-Glucose 1-phosphate + Maltotetraose | cytosol | 2.4.1.1 | k141_19_45 | -
MLTP2: Maltodextrin phosphorylase (maltohexaose) | Maltohexaose + Phosphate <-> D-Glucose 1-phosphate + Maltopentaose | cytosol | 2.4.1.1 | k141_19_45 | -
MLTP3: Maltodextrin phosphorylase (maltoheptaose) | Maltoheptaose + Phosphate <-> D-Glucose 1-phosphate + Maltohexaose | cytosol | 2.4.1.1 | k141_19_45 | -
AMALT4: Amylomaltase (maltohexaose) | Maltose + Maltohexaose -> D-Glucose + Maltoheptaose | cytosol | 2.4.1.25 | k141_18_33 or k141_19_351 | -
MLTG5: Maltodextrin glucosidase (maltoheptaose) | H2O + Maltoheptaose -> D-Glucose + Maltohexaose | cytosol | 3.2.1.20 | k141_18_32 or k141_22_33 or k141_9_5 | -
MLTG4: Maltodextrin glucosidase (maltohexaose) | H2O + Maltohexaose -> D-Glucose + Maltopentaose | cytosol | 3.2.1.20 | k141_18_32 or k141_22_33 or k141_9_5 | -
AMALT3: Amylomaltase (maltopentaose) | Maltose + Maltopentaose -> D-Glucose + Maltohexaose | cytosol | 2.4.1.25 | k141_18_33 or k141_19_351 | -
MLTG3: Maltodextrin glucosidase (maltopentaose) | H2O + Maltopentaose -> D-Glucose + Maltotetraose | cytosol | 3.2.1.20, 3.2.1.74 | k141_18_32 or k141_22_33 or k141_9_5 | -
AMALT2: Amylomaltase (maltotetraose) | Maltose + Maltotetraose -> D-Glucose + Maltopentaose | cytosol | 2.4.1.25 | k141_18_33 or k141_19_351 | -
MLTG2: Maltodextrin glucosidase (maltotetraose) | H2O + Maltotetraose -> D-Glucose + Maltotriose | cytosol | - | k141_18_32 or k141_22_33 or k141_9_5 | -
AMALT1: Amylomaltase (maltotriose) | Maltose + Maltotriose -> D-Glucose + Maltotetraose | cytosol | 2.4.1.25 | k141_18_33 or k141_19_351 | -
MLTG1: Maltodextrin glucosidase (maltotriose) | H2O + Maltotriose -> D-Glucose + Maltose | cytosol | 3.2.1.20 | k141_18_32 or k141_22_33 or k141_9_5 | -
MTI: Maltose trehalose isomerase | Trehalose <-> Maltose | cytosol | 5.4.99.16 | k141_18_40 or k141_19_84 or k141_9_5 | -
UDPG4E: UDPglucose 4-epimerase | UDPglucose <-> UDPgalactose | cytosol | 5.1.3.2 | k141_10_13 or k141_19_436 | -
GLTPD: Galactitol-1-phosphate dehydrogenase | Galactitol 1-phosphate + Nicotinamide adenine dinucleotide <-> H+ + Nicotinamide adenine dinucleotide - reduced + D-Tagatose 6-phosphate | cytosol | 1.1.1.251 | k141_21_188 | -
HADPCOADH3: 3-hydroxyadipyl-CoA dehydrogenase (NAD+) | (3S)-3-Hydroxyadipyl-CoA + Nicotinamide adenine dinucleotide <-> H+ + Nicotinamide adenine dinucleotide - reduced + 3-Oxoadipyl-CoA | cytosol | 1.1.1.157, 1.1.1.35 | k141_21_330 | -
HPYRI: Hydroxypyruvate isomerase | Hydroxypyruvate <-> 2-Hydroxy-3-oxopropanoate | cytosol | 5.3.1.22 | - | -
HPYRRx: Hydroxypyruvate reductase (NADH) | H+ + Hydroxypyruvate + Nicotinamide adenine dinucleotide - reduced -> (R)-Glycerate + Nicotinamide adenine dinucleotide | cytosol | 1.1.1.26, 1.1.1.29, 1.1.1.81 | k141_15_139 or k141_15_144 or k141_19_348 | -
HPYRRy: Hydroxypyruvate reductase (NADPH) | H+ + Hydroxypyruvate + Nicotinamide adenine dinucleotide phosphate - reduced -> (R)-Glycerate + Nicotinamide adenine dinucleotide phosphate | cytosol | 1.1.1.79, 1.1.1.81 | k141_15_139 or k141_19_348 | -
LACZ: B-galactosidase | H2O + Lactose -> D-Galactose + D-Glucose | cytosol | 3.2.1.108, 3.2.1.23 | k141_15_231 or k141_15_246 or k141_17_31 or k141_18_1 or k141_21_567 | -
LACZpp: B-galactosidase | H2O + Lactose -> D-Galactose + D-Glucose | periplasm | 3.2.1.108, 3.2.1.23 | k141_15_235 | -
MALDDH: Malate decarboxylating oxidoreductase (decarboxylating) | D-Malate + Nicotinamide adenine dinucleotide -> CO2 + Nicotinamide adenine dinucleotide - reduced + Pyruvate | cytosol | 1.1.1.83 | k141_12_11 | -
MBCOAi: 3-Methylbutanoyl-CoA:(acceptor) 2,3-oxidoreductase | Flavin adenine dinucleotide oxidized + Isovaleryl-CoA <-> 3-Methylbut-2-enoyl-CoA + Flavin adenine dinucleotide reduced | cytosol | 1.3.8.4, 1.3.8.7, 1.3.99.10 | - | -
MCITD: 2-methylcitrate dehydratase | 2-Methylcitrate -> Cis-2-Methylaconitate + H2O | cytosol | 4.2.1.79 | - | -
MICITDr: 2-methylisocitrate dehydratase | Cis-2-Methylaconitate + H2O <-> Methylisocitrate | cytosol | 4.2.1.99 | k141_15_80 | -
MMCD: Methylmalonyl-CoA decarboxylase | H+ + (S)-Methylmalonyl-CoA -> CO2 + Propanoyl-CoA | cytosol | 4.1.1.41, 4.1.1.9 | k141_19_291 | -
PTA2: Phosphate acetyltransferase | Phosphate + Propanoyl-CoA -> Coenzyme A + Propanoyl phosphate | cytosol | 2.3.1.222, 2.3.1.8 | k141_21_317 | -
PPAKr: Propionate kinase | ADP + Propanoyl phosphate <-> ATP + Propionate (n-C3:0) | cytosol | 2.7.2.15 | k141_21_316 | -
OBTFL: 2-Oxobutanoate formate lyase | 2-Oxobutanoate + Coenzyme A -> Formate + Propanoyl-CoA | cytosol | 2.3.1.54 | k141_15_17 or (k141_15_16 and k141_15_17) | -
FORCT: Formyl-CoA Transferase | Formyl-CoA(4-) + Oxalate <-> Formate + Oxalyl-CoA | cytosol | 2.8.3.16 | k141_23_48 | -
OXCDC: Oxalyl-CoA decarboxylase | H+ + Oxalyl-CoA -> CO2 + Formyl-CoA(4-) | cytosol | 4.1.1.8 | k141_23_46 | -
PGLYCP: Phosphoglycolate phosphatase | 2-Phosphoglycolate + H2O -> Glycolate + Phosphate | cytosol | 3.1.3.18 | k141_18_10 or k141_21_72 | -
PMANM: Phosphomannomutase | D-Mannose 1-phosphate <-> D-Mannose 6-phosphate | cytosol | 5.4.2.8 | k141_16_3 or k141_19_404 or k141_21_287 | -
MN6PP: Mannose 6-phosphate phosphatase | H2O + D-Mannose 6-phosphate -> D-Mannose + Phosphate | cytosol | - | k141_15_21 | -
HEX4: Hexokinase (D-mannose:ATP) | ATP + D-Mannose -> ADP + H+ + D-Mannose 6-phosphate | cytosol | 2.7.1.1, 2.7.1.7 | k141_7_30 | -
PPDOy: Propane-1,2-diol:NADP+ 1-oxidoreductase | H+ + D-Lactaldehyde + Nicotinamide adenine dinucleotide phosphate - reduced -> (R)-Propane-1,2-diol + Nicotinamide adenine dinucleotide phosphate | cytosol | 1.1.1 | k141_21_188 or k141_22_45 | -
R5PPpp: Ribose 5-phosphate phosphatase | H2O + Alpha-D-Ribose 5-phosphate -> Phosphate + D-Ribose | periplasm | - | k141_18_17 | -
RU5PP: Ribulose-5-Phosphate Phosphatase | H2O + D-Ribulose 5-phosphate -> Phosphate + D-Ribulose | cytosol | - | k141_21_72 | -
SUCR: Sucrose hydrolyzing enzyme | H2O + Sucrose -> D-Fructose + D-Glucose | cytosol | 2.4.1.10, 2.4.1.4, 2.4.1.9, 3.2.1.10, 3.2.1.20, 3.2.1.26, 3.2.1.48 | k141_15_189 or k141_9_5 | -
TAUDO: Taurine dioxygenase | 2-Oxoglutarate + O2 + Taurine -> Aminoacetaldehyde + CO2 + H+ + Sulfite + Succinate | cytosol | 1.14.11.17 | - | -
TRE6PH: Trehalose-6-phosphate hydrolase | H2O + Alpha,alpha'-Trehalose 6-phosphate -> D-Glucose 6-phosphate + D-Glucose | cytosol | 3.2.1.122, 3.2.1.93 | k141_9_5 | -
URIH: Uridine hydrolase | H2O + Uridine -> D-Ribose + Uracil | cytosol | 3.2.2.3 | k141_21_510 | -
XYLI1: Xylose isomerase | D-Xylose <-> D-Xylulose | cytosol | 5.3.1.5 | k141_19_484 | -
XYLK: Xylulokinase | ATP + D-Xylulose -> ADP + H+ + D-Xylulose 5-phosphate | cytosol | 2.7.1.17 | k141_19_476 or k141_19_493 or k141_23_72 | -

Genes: k141_23_13, k141_16_21, k141_19_84, k141_20_7, k141_21_510, k141_7_27, k141_19_447, k141_21_188, k141_21_519, k141_19_360, k141_21_511, k141_18_33, k141_19_351, k141_19_477, k141_19_494, k141_7_34, k141_23_74, k141_19_446, k141_21_456, k141_22_43, k141_15_123, k141_19_201, k141_19_259, k141_22_45, k141_23_7, k141_15_21, k141_21_72, k141_23_73, k141_15_189, k141_23_48, k141_18_17, k141_19_219, k141_7_28, k141_12_20, k141_18_32, k141_22_33, k141_9_10, k141_19_234, k141_23_72, k141_18_10, k141_21_330, k141_7_30, k141_15_139, k141_15_144, k141_19_348, k141_15_231, k141_15_246, k141_17_31, k141_18_1, k141_21_567, k141_15_235, k141_12_11, k141_21_245, k141_21_287, k141_15_80, k141_9_5, k141_19_45, k141_19_291, k141_18_40, k141_15_17, k141_15_16, k141_23_46, k141_16_3, k141_19_404, k141_21_316, k141_21_317, k141_21_112, k141_10_13, k141_19_436, k141_12_19, k141_19_484, k141_19_476, k141_19_493